Tyrosine metabolism in Campylobacter jejuni subsp jejuni ICDCCJ07001
Subsystem of AGORA2 Campylobacter jejuni subsp jejuni ICDCCJ07001, a genome-scale metabolic model of Campylobacter jejuni subsp jejuni ICDCCJ07001, version 2.01. It holds 5 reactions and 6 genes.

- L-Arogenate + NAD+ ⇌ CO2 + NADH + L-tyrosine in the cytosol. Arogenate dehydrogenase (NAD+) (EC 1.3.1.43), encoded by 757425.3.185_24.peg.
- S-Adenosyl-L-methionine + NADPH + L-tyrosine ⇌ 5-Deoxyadenosine + H+ + Iminoglycine + L-methionine + NADP+ + p-Cresol in the cytosol. 2-iminoacetate synthase, encoded by 757425.3.1182.peg.
- 2-Oxoglutarate + L-tyrosine ⇌ 3-(4-hydroxyphenyl)pyruvate + L-glutamate in the cytosol. Tyrosine Transaminase (EC 2.6.1.1, 2.6.1.5, 2.6.1.57, 2.6.1.9), encoded by 757425.3.212_21.peg or 757425.3.369_17_20.peg or 757425.3.369_17_20.peg or 757425.3.872_21.peg.
- NAD+ + Prephenate → 3-(4-hydroxyphenyl)pyruvate + CO2 + NADH in the cytosol. prephenate dehydrogenase (EC 1.3.1.12), encoded by 757425.3.185_24.peg.
- NADP+ + Prephenate → 3-(4-hydroxyphenyl)pyruvate + CO2 + NADPH in the cytosol. PrephenateNADP+ oxidoreductase(decarboxylating) (EC 1.3.1.13), encoded by ICDCCJ07001_RS00660.